Methionine Metabolism in an organism or community that the file does not name
Subsystem of SRR9219933.asm1 (Gibbons-Lab/2021_microbiome_course_data), a genome-scale metabolic model of an organism or community that the file does not name. It holds 27 reactions and 15 genes.
The model file names no subsystems; reactions are grouped by the subsystem or pathway that their identifiers have in BiGG, VMH, KEGG or MetaCyc, so a group may be only a fragment of its pathway.

- 1,2-Dihydroxy-5-(methylthio)pent-1-en-3-one + O2 => 4-Methylthio-2-oxobutanoate + Formate + H+ in the cytosol. Acireductone dioxygenase (EC 1.13.11.54), no gene assigned. Rhea 24504, 24505; KEGG R07364; MetaNetX MNXR95227.
- 4-Methylthio-2-oxobutanoate + L-Glutamate <=> 2-Oxoglutarate + H+ + L-Methionine in the cytosol. Methionine transaminase (EC 2.6.1.5, 2.6.1.57), encoded by k141_46_179. Rhea 25796, 25797; KEGG R07396; MetaNetX MNXR95923.
- ATP + H2O + L-Methionine => S-Adenosyl-L-methionine + Phosphate + Diphosphate in the cytosol. Methionine adenosyltransferase (EC 2.5.1.6), encoded by k141_46_504. Rhea 21080, 21081; KEGG R00177; MetaNetX MNXR101407.
- S-Adenosyl-L-methionine + Cytosine <=> 5-Methylcytosine + S-Adenosyl-L-homocysteine + H+ in the cytosol. Cytosine 5 methyltransferase (EC 2.1.1.37), no gene assigned. MetaNetX MNXR97062.
- S-Adenosyl-L-homocysteine + H2O => Adenine + S-Ribosyl-L-homocysteine in the cytosol. S-adenosylhomocysteine nucleosidase (EC 3.2.2.9), encoded by k141_46_208. Rhea 17805, 17806; KEGG R00194; MetaNetX MNXR95625.
- S-Ribosyl-L-homocysteine => 4,5-dihydroxy-2,3-pentanedione + L-Homocysteine in the cytosol. S-ribosylhomocysteine cleavage enzyme (EC 4.4.1.21), encoded by k141_46_441. Rhea 17753, 17754; KEGG R01291; MetaNetX MNXR104026.
- L-Homocysteine + L-Serine => L-Cystathionine + H2O in the cytosol. Cystathionine beta synthase (EC 4.2.1.22), encoded by k141_46_437. Rhea 10112, 10113; KEGG R01290; MetaNetX MNXR97019.
- L-Cystathionine + H2O => 2-Oxobutanoate + L-Cysteine + Ammonium in the cytosol. Cystathionine g lyase (EC 4.4.1.1), encoded by k141_46_380 or k141_46_438. Rhea 14005, 14006; KEGG R01001; MetaNetX MNXR97012.
- O Acetyl L homoserine + L-Cysteine <=> Acetate + L-Cystathionine + H+ in the cytosol. Metb1 (rev) (EC 2.5.1.48), encoded by k141_46_438 or k141_46_459. Rhea 30931, 30932; KEGG R03217; MetaNetX MNXR95637.
- Acetate + H+ + L-Homocysteine + Sulfite + Oxidized thioredoxin => O Acetyl L homoserine + Reduced thioredoxin + Thiosulfate in the cytosol. HCYSS2, encoded by k141_46_573.
- O Acetyl L homoserine + Methanethiol => Acetate + H+ + L-Methionine in the cytosol. O acetylhomoserine  thiol  lyase (EC 2.5.1.49), encoded by k141_46_573 or (k141_46_380 and k141_46_437). Rhea 10048, 10049; KEGG R00651; MetaNetX MNXR95634.
- H2O + L-Methionine => 2-Oxobutanoate + Methanethiol + Ammonium in the cytosol. Methionine g lyase (EC 4.4.1.11), encoded by k141_46_438 or k141_46_573. Rhea 23800, 23801; KEGG R00654; MetaNetX MNXR101474.
- L-Homocysteine + 5 Methyltetrahydropteroyltri L glutamate C25H36N8O12 <=> Tetrahydropteroyltri L glutamate C24H34N8O12 + L-Methionine in the cytosol. MS_1, encoded by k141_46_960.
- O Acetyl L homoserine + Hydrogen sulfide => Acetate + H+ + L-Homocysteine in the cytosol. O acetylhomoserine  thiol  lyase (EC 2.5.1.49), encoded by k141_46_380 or k141_46_438 or k141_46_573. Rhea 27822, 27823; KEGG R01287; MetaNetX MNXR95631.
- S-Adenosyl-L-methionine + L-Homocysteine => S-Adenosyl-L-homocysteine + H+ + L-Methionine in the cytosol. Homocysteine S-methyltransferase (EC 2.1.1.10), encoded by k141_46_1167. Rhea 21820, 21821; KEGG R00650; MetaNetX MNXR100577.
- L-Homocysteine + S-Methyl-L-methionine => H+ + 2 L-Methionine in the cytosol. Homocysteine Methyltransferase (EC 2.1.1.10), no gene assigned. Rhea 26337, 26338; KEGG R11063; MetaNetX MNXR100578.
- 5-Methyltetrahydrofolate + L-Homocysteine => H+ + L-Methionine + 5,6,7,8-Tetrahydrofolate in the cytosol. Methionine synthase (EC 2.1.1.13), encoded by k141_46_760. Rhea 11172, 11173; KEGG R00946; MetaNetX MNXR101481.
- L-Homocysteine + 5 Methyltetrahydropteroyltri L glutamate C25H36N8O12 => Tetrahydropteroyltri L glutamate C24H34N8O12 + L-Methionine in the cytosol. 5 methyltetrahydropteroyltriglutamate homocysteine S methyltransferase (EC 2.1.1.14), encoded by k141_46_760. Rhea 21196, 21197; KEGG R04405; MetaNetX MNXR101555.
- Hydrogen sulfide + O-Succinyl-L-homoserine <=> L-Homocysteine + Succinate + H+ in the cytosol. O succinylhomoserine lyase  H2S (EC 2.5.1.-, 2.5.1.48), encoded by k141_46_380 or k141_46_438. Rhea 27826, 27827; KEGG R01288; MetaNetX MNXR104382.
- Hydrogen sulfide + O-Succinyl-L-homoserine <=> H+ + L-Homocysteine + Succinate in the cytosol. O-succinylhomoserine lyase (H2S) (EC 2.5.1.-, 2.5.1.48), encoded by k141_46_438 or k141_46_573. Rhea 27826, 27827; KEGG R01288; MetaNetX MNXR104382.
- L-Methionine Sulfoxide + Reduced thioredoxin => H2O + L-Methionine + Oxidized thioredoxin in the cytosol. L-methionine-S-oxide reductase (EC 1.8.4.13, 1.8.4.14), no gene assigned. KEGG R02025; MetaNetX MNXR101484.
- L-methionine-R-sulfoxide + Reduced thioredoxin => H2O + L-Methionine + Oxidized thioredoxin in the cytosol. L-methionine-R-sulfoxide reductase (EC 1.8.4.14), no gene assigned. KEGG R07608; MetaNetX MNXR138594.
- L-Cystathionine + H2O => L-Homocysteine + Ammonium + Pyruvate in the cytosol. Cystathionine b-lyase (EC 4.4.1.8), encoded by k141_15_55 or k141_46_438 or k141_46_459 or k141_46_615. Rhea 13965, 13966; KEGG R01286; MetaNetX MNXR96469.
- L-Cysteine + O-Succinyl-L-homoserine => L-Cystathionine + H+ + Succinate in the cytosol. O-succinylhomoserine lyase (L-cysteine) (EC 2.5.1.48), encoded by k141_46_380 or k141_46_438 or k141_46_459 or k141_46_573. Rhea 20397, 20398; KEGG R03260; MetaNetX MNXR104380.
- Acetyl-CoA + L-Homoserine => O Acetyl L homoserine + CoA in the cytosol. Homoserine O trans acetylase (EC 2.3.1.31), encoded by k141_45_108 or k141_46_573. Rhea 13701, 13702; KEGG R01776; MetaNetX MNXR100736.
- L-Homoserine + Succinyl-CoA => CoA + O-Succinyl-L-homoserine in the cytosol. Homoserine O-succinyltransferase (EC 2.3.1.46), encoded by k141_45_108. Rhea 22008, 22009; KEGG R01777; MetaNetX MNXR100741.
- H2O + O-Succinyl-L-homoserine => 2-Oxobutanoate + H+ + Ammonium + Succinate in the cytosol. O succinylhomoserine lyase  elimination   reversible (EC 2.5.1.48, 4.2.99.9), encoded by k141_46_380 or k141_46_438. KEGG R00999; MetaNetX MNXR104384.